EMBL GEMs Bacteroides coprocola DSM 17136: 4 hydroxyphenylacetate catabolism
Organism: Bacteroides coprocola DSM 17136
5 reactions and 1 gene.
The model file names no subsystems; reactions are grouped by the subsystem or pathway that their identifiers have in BiGG, VMH, KEGG or MetaCyc, so a group may be only a fragment of its pathway.

- 5-Carboxymethyl-2-hydroxymuconate -> 5-Carboxy-2-oxohept-3-enedioate in the cytosol. 5 carboxymethyl 2 hydroxymuconate delta isomerase (EC 5.3.3.10), no gene assigned.
- H+ + 5-Carboxy-2-oxohept-3-enedioate -> CO2 + 2-Hydroxyhepta-2-4-dienedioate in the cytosol. 5 carboxy 2 oxohept 3 enedioate decarboxylation, encoded by WP_007569872.1.
- H2O + 2-Hydroxyhepta-2-4-dienedioate -> 4-Hydroxy-2-ketopimelate in the cytosol. 2hh24dd hydratase, no gene assigned.
- 4-Hydroxy-2-ketopimelate -> Pyruvate + Succinic semialdehyde in the cytosol. 4h2kpi Lyase (EC 4.1.2.52), no gene assigned.
- O2 + 3-4-Dihydroxyphenylacetate -> H+ + 2-Hydroxy-5-carboxymethylmuconate-Semialdehyde in the cytosol. 3 4 dihydroxyphenylacetate 2 3 dioxygenase (EC 1.13.11.15), no gene assigned.